One subsystem of yeast_7 (Fxe/biomodels), a genome-scale metabolic model of Saccharomyces cerevisiae S288C: 1076 reactions and 212 genes (part 6 of 6).
The model file names no subsystems; reactions are grouped by the subsystem or pathway that their identifiers have in BiGG, VMH, KEGG or MetaCyc, so a group may be only a fragment of its pathway.

reaction | equation | compartment | EC | gene rule | PMID
inositolphosphotransferase (PI (1-18:1, 2-16:1) MIPC-A (C26)) | mannosylinositol phosphorylceramide A (C26) [Golgi] + 1-phosphatidyl-1D-myo-inositol (1-18:1, 2-16:1) [Golgi membrane] → inositol phosphomannosylinositol phosphoceramide A (C26) [Golgi] + diglyceride (1-18:1, 2-16:1) [Golgi membrane] | several | - | IPT1 | -
inositolphosphotransferase (PI (1-18:1, 2-16:1) MIPC-B' (C26)) | mannosylinositol phosphorylceramide B' (C26) [Golgi] + 1-phosphatidyl-1D-myo-inositol (1-18:1, 2-16:1) [Golgi membrane] → inositol phosphomannosylinositol phosphoceramide B' (C26) [Golgi] + diglyceride (1-18:1, 2-16:1) [Golgi membrane] | several | - | IPT1 | -
IPC synthase (PI (1-18:1, 2-16:1) ceramide-4 (C24)) | ceramide-4 (C24) [Golgi] + 1-phosphatidyl-1D-myo-inositol (1-18:1, 2-16:1) [Golgi membrane] → inositol-P-ceramide D (C24) [Golgi] + diglyceride (1-18:1, 2-16:1) [Golgi membrane] | several | - | KEI1 and AUR1 | -
IPC synthase (PI (1-18:1, 2-16:1) ceramide-2 (C26)) | ceramide-2 (C26) [Golgi] + 1-phosphatidyl-1D-myo-inositol (1-18:1, 2-16:1) [Golgi membrane] → inositol-P-ceramide B (C26) [Golgi] + diglyceride (1-18:1, 2-16:1) [Golgi membrane] | several | - | KEI1 and AUR1 | -
IPC synthase (PI (1-18:1, 2-16:1) ceramide-2 (C24)) | ceramide-2 (C24) [Golgi] + 1-phosphatidyl-1D-myo-inositol (1-18:1, 2-16:1) [Golgi membrane] → inositol-P-ceramide B (C24) [Golgi] + diglyceride (1-18:1, 2-16:1) [Golgi membrane] | several | - | KEI1 and AUR1 | -
IPC synthase (PI (1-18:1, 2-16:1) ceramide-1 (C24)) | ceramide-1 (C24) [Golgi] + 1-phosphatidyl-1D-myo-inositol (1-18:1, 2-16:1) [Golgi membrane] → inositol-P-ceramide A (C24) [Golgi] + diglyceride (1-18:1, 2-16:1) [Golgi membrane] | several | - | KEI1 and AUR1 | -
inositolphosphotransferase (PI (1-18:1, 2-16:1) MIPC-D (C26)) | mannosylinositol phosphorylceramide D (C26) [Golgi] + 1-phosphatidyl-1D-myo-inositol (1-18:1, 2-16:1) [Golgi membrane] → inositol phosphomannosylinositol phosphoceramide D (C26) [Golgi] + diglyceride (1-18:1, 2-16:1) [Golgi membrane] | several | - | IPT1 | -
inositolphosphotransferase (PI (1-18:1, 2-16:1) MIPC-B (C24)) | mannosylinositol phosphorylceramide B (C24) [Golgi] + 1-phosphatidyl-1D-myo-inositol (1-18:1, 2-16:1) [Golgi membrane] → inositol phosphomannosylinositol phosphoceramide B (C24) [Golgi] + diglyceride (1-18:1, 2-16:1) [Golgi membrane] | several | - | IPT1 | -
IPC synthase (PI (1-18:1, 2-16:1) ceramide-4 (C26)) | ceramide-4 (C26) [Golgi] + 1-phosphatidyl-1D-myo-inositol (1-18:1, 2-16:1) [Golgi membrane] → inositol-P-ceramide D (C26) [Golgi] + diglyceride (1-18:1, 2-16:1) [Golgi membrane] | several | - | KEI1 and AUR1 | -
inositolphosphotransferase (PI (1-18:1, 2-16:1) MIPC-D (C24)) | mannosylinositol phosphorylceramide D (C24) [Golgi] + 1-phosphatidyl-1D-myo-inositol (1-18:1, 2-16:1) [Golgi membrane] → inositol phosphomannosylinositol phosphoceramide D (C24) [Golgi] + diglyceride (1-18:1, 2-16:1) [Golgi membrane] | several | - | IPT1 | -
inositolphosphotransferase (PI (1-18:1, 2-16:1) MIPC-B (C26)) | mannosylinositol phosphorylceramide B (C26) [Golgi] + 1-phosphatidyl-1D-myo-inositol (1-18:1, 2-16:1) [Golgi membrane] → inositol phosphomannosylinositol phosphoceramide B (C26) [Golgi] + diglyceride (1-18:1, 2-16:1) [Golgi membrane] | several | - | IPT1 | -
inositolphosphotransferase (PI (1-18:1, 2-16:1) MIPC-C (C24)) | mannosylinositol phosphorylceramide C (C24) [Golgi] + 1-phosphatidyl-1D-myo-inositol (1-18:1, 2-16:1) [Golgi membrane] → inositol phosphomannosylinositol phosphoceramide C (C24) [Golgi] + diglyceride (1-18:1, 2-16:1) [Golgi membrane] | several | - | IPT1 | -
inositolphosphotransferase (PI (1-18:1, 2-16:1) MIPC-C (C26)) | mannosylinositol phosphorylceramide C (C26) [Golgi] + 1-phosphatidyl-1D-myo-inositol (1-18:1, 2-16:1) [Golgi membrane] → inositol phosphomannosylinositol phosphoceramide C (C26) [Golgi] + diglyceride (1-18:1, 2-16:1) [Golgi membrane] | several | - | IPT1 | -
inositolphosphotransferase (PI (1-18:1, 2-16:1) MIPC-B' (C24)) | mannosylinositol phosphorylceramide B' (C24) [Golgi] + 1-phosphatidyl-1D-myo-inositol (1-18:1, 2-16:1) [Golgi membrane] → inositol phosphomannosylinositol phosphoceramide B' (C24) [Golgi] + diglyceride (1-18:1, 2-16:1) [Golgi membrane] | several | - | IPT1 | -
IPC synthase (PI (1-18:1, 2-16:1) ceramide-1 (C26)) | ceramide-1 (C26) [Golgi] + 1-phosphatidyl-1D-myo-inositol (1-18:1, 2-16:1) [Golgi membrane] → inositol-P-ceramide A (C26) [Golgi] + diglyceride (1-18:1, 2-16:1) [Golgi membrane] | several | - | KEI1 and AUR1 | -
1-phosphatidyl-1D-myo-inositol (1-18:1, 2-16:1) transport, ER membrane-cell envelope | 1-phosphatidyl-1D-myo-inositol (1-18:1, 2-16:1) [endoplasmic reticulum membrane] ⇌ 1-phosphatidyl-1D-myo-inositol (1-18:1, 2-16:1) [cell envelope] | several | - | - | -
1-phosphatidyl-1D-myo-inositol (1-18:1, 2-16:1) transport, ER membrane-nucleus | 1-phosphatidyl-1D-myo-inositol (1-18:1, 2-16:1) [endoplasmic reticulum membrane] ⇌ 1-phosphatidyl-1D-myo-inositol (1-18:1, 2-16:1) [nucleus] | several | - | - | -
1-phosphatidyl-1D-myo-inositol (1-18:1, 2-16:1) transport, ER membrane-vacuolar membrane | 1-phosphatidyl-1D-myo-inositol (1-18:1, 2-16:1) [endoplasmic reticulum membrane] ⇌ 1-phosphatidyl-1D-myo-inositol (1-18:1, 2-16:1) [vacuolar membrane] | several | - | - | -
1-phosphatidyl-1D-myo-inositol (1-18:0, 2-18:1) transport, cytoplasm-ER membrane | 1-phosphatidyl-1D-myo-inositol (1-18:0, 2-18:1) [cytoplasm] ⇌ 1-phosphatidyl-1D-myo-inositol (1-18:0, 2-18:1) [endoplasmic reticulum membrane] | several | - | - | -
1-phosphatidyl-1D-myo-inositol (1-18:0, 2-18:1) transport, ER membrane-Golgi membrane | 1-phosphatidyl-1D-myo-inositol (1-18:0, 2-18:1) [endoplasmic reticulum membrane] ⇌ 1-phosphatidyl-1D-myo-inositol (1-18:0, 2-18:1) [Golgi membrane] | several | - | - | -
inositolphosphotransferase (PI (1-18:0, 2-18:1) MIPC-A (C24)) | mannosylinositol phosphorylceramide A (C24) [Golgi] + 1-phosphatidyl-1D-myo-inositol (1-18:0, 2-18:1) [Golgi membrane] → inositol phosphomannosylinositol phosphoceramide A (C24) [Golgi] + diglyceride (1-18:0, 2-18:1) [Golgi membrane] | several | - | IPT1 | -
IPC synthase (PI (1-18:0, 2-18:1) ceramide-4 (C24)) | ceramide-4 (C24) [Golgi] + 1-phosphatidyl-1D-myo-inositol (1-18:0, 2-18:1) [Golgi membrane] → inositol-P-ceramide D (C24) [Golgi] + diglyceride (1-18:0, 2-18:1) [Golgi membrane] | several | - | KEI1 and AUR1 | -
IPC synthase (PI (1-18:0, 2-18:1) ceramide-2 (C26)) | ceramide-2 (C26) [Golgi] + 1-phosphatidyl-1D-myo-inositol (1-18:0, 2-18:1) [Golgi membrane] → inositol-P-ceramide B (C26) [Golgi] + diglyceride (1-18:0, 2-18:1) [Golgi membrane] | several | - | KEI1 and AUR1 | -
IPC synthase (PI (1-18:0, 2-18:1) ceramide-2 (C24)) | ceramide-2 (C24) [Golgi] + 1-phosphatidyl-1D-myo-inositol (1-18:0, 2-18:1) [Golgi membrane] → inositol-P-ceramide B (C24) [Golgi] + diglyceride (1-18:0, 2-18:1) [Golgi membrane] | several | - | KEI1 and AUR1 | -
IPC synthase (PI (1-18:0, 2-18:1) ceramide-1 (C26)) | ceramide-1 (C26) [Golgi] + 1-phosphatidyl-1D-myo-inositol (1-18:0, 2-18:1) [Golgi membrane] → inositol-P-ceramide A (C26) [Golgi] + diglyceride (1-18:0, 2-18:1) [Golgi membrane] | several | - | KEI1 and AUR1 | -
IPC synthase (PI (1-18:0, 2-18:1) ceramide-1 (C24)) | ceramide-1 (C24) [Golgi] + 1-phosphatidyl-1D-myo-inositol (1-18:0, 2-18:1) [Golgi membrane] → inositol-P-ceramide A (C24) [Golgi] + diglyceride (1-18:0, 2-18:1) [Golgi membrane] | several | - | KEI1 and AUR1 | -
inositolphosphotransferase (PI (1-18:0, 2-18:1) MIPC-D (C26)) | mannosylinositol phosphorylceramide D (C26) [Golgi] + 1-phosphatidyl-1D-myo-inositol (1-18:0, 2-18:1) [Golgi membrane] → inositol phosphomannosylinositol phosphoceramide D (C26) [Golgi] + diglyceride (1-18:0, 2-18:1) [Golgi membrane] | several | - | IPT1 | -
inositolphosphotransferase (PI (1-18:0, 2-18:1) MIPC-B (C24)) | mannosylinositol phosphorylceramide B (C24) [Golgi] + 1-phosphatidyl-1D-myo-inositol (1-18:0, 2-18:1) [Golgi membrane] → inositol phosphomannosylinositol phosphoceramide B (C24) [Golgi] + diglyceride (1-18:0, 2-18:1) [Golgi membrane] | several | - | IPT1 | -
inositolphosphotransferase (PI (1-18:0, 2-18:1) MIPC-C (C26)) | mannosylinositol phosphorylceramide C (C26) [Golgi] + 1-phosphatidyl-1D-myo-inositol (1-18:0, 2-18:1) [Golgi membrane] → inositol phosphomannosylinositol phosphoceramide C (C26) [Golgi] + diglyceride (1-18:0, 2-18:1) [Golgi membrane] | several | - | IPT1 | -
inositolphosphotransferase (PI (1-18:0, 2-18:1) MIPC-D (C24)) | mannosylinositol phosphorylceramide D (C24) [Golgi] + 1-phosphatidyl-1D-myo-inositol (1-18:0, 2-18:1) [Golgi membrane] → inositol phosphomannosylinositol phosphoceramide D (C24) [Golgi] + diglyceride (1-18:0, 2-18:1) [Golgi membrane] | several | - | IPT1 | -
inositolphosphotransferase (PI (1-18:0, 2-18:1) MIPC-B (C26)) | mannosylinositol phosphorylceramide B (C26) [Golgi] + 1-phosphatidyl-1D-myo-inositol (1-18:0, 2-18:1) [Golgi membrane] → inositol phosphomannosylinositol phosphoceramide B (C26) [Golgi] + diglyceride (1-18:0, 2-18:1) [Golgi membrane] | several | - | IPT1 | -
inositolphosphotransferase (PI (1-18:0, 2-18:1) MIPC-C (C24)) | mannosylinositol phosphorylceramide C (C24) [Golgi] + 1-phosphatidyl-1D-myo-inositol (1-18:0, 2-18:1) [Golgi membrane] → inositol phosphomannosylinositol phosphoceramide C (C24) [Golgi] + diglyceride (1-18:0, 2-18:1) [Golgi membrane] | several | - | IPT1 | -
inositolphosphotransferase (PI (1-18:0, 2-18:1) MIPC-B' (C26)) | mannosylinositol phosphorylceramide B' (C26) [Golgi] + 1-phosphatidyl-1D-myo-inositol (1-18:0, 2-18:1) [Golgi membrane] → inositol phosphomannosylinositol phosphoceramide B' (C26) [Golgi] + diglyceride (1-18:0, 2-18:1) [Golgi membrane] | several | - | IPT1 | -
inositolphosphotransferase (PI (1-18:0, 2-18:1) MIPC-B' (C24)) | mannosylinositol phosphorylceramide B' (C24) [Golgi] + 1-phosphatidyl-1D-myo-inositol (1-18:0, 2-18:1) [Golgi membrane] → inositol phosphomannosylinositol phosphoceramide B' (C24) [Golgi] + diglyceride (1-18:0, 2-18:1) [Golgi membrane] | several | - | IPT1 | -
inositolphosphotransferase (PI (1-18:0, 2-18:1) MIPC-A (C26)) | mannosylinositol phosphorylceramide A (C26) [Golgi] + 1-phosphatidyl-1D-myo-inositol (1-18:0, 2-18:1) [Golgi membrane] → inositol phosphomannosylinositol phosphoceramide A (C26) [Golgi] + diglyceride (1-18:0, 2-18:1) [Golgi membrane] | several | - | IPT1 | -
IPC synthase (PI (1-18:0, 2-18:1) ceramide-4 (C26)) | ceramide-4 (C26) [Golgi] + 1-phosphatidyl-1D-myo-inositol (1-18:0, 2-18:1) [Golgi membrane] → inositol-P-ceramide D (C26) [Golgi] + diglyceride (1-18:0, 2-18:1) [Golgi membrane] | several | - | KEI1 and AUR1 | -
1-phosphatidyl-1D-myo-inositol (1-18:0, 2-18:1) transport, ER membrane-cell envelope | 1-phosphatidyl-1D-myo-inositol (1-18:0, 2-18:1) [endoplasmic reticulum membrane] ⇌ 1-phosphatidyl-1D-myo-inositol (1-18:0, 2-18:1) [cell envelope] | several | - | - | -
1-phosphatidyl-1D-myo-inositol (1-18:0, 2-18:1) transport, ER membrane-nucleus | 1-phosphatidyl-1D-myo-inositol (1-18:0, 2-18:1) [endoplasmic reticulum membrane] ⇌ 1-phosphatidyl-1D-myo-inositol (1-18:0, 2-18:1) [nucleus] | several | - | - | -
1-phosphatidyl-1D-myo-inositol (1-18:0, 2-18:1) transport, ER membrane-vacuolar membrane | 1-phosphatidyl-1D-myo-inositol (1-18:0, 2-18:1) [endoplasmic reticulum membrane] ⇌ 1-phosphatidyl-1D-myo-inositol (1-18:0, 2-18:1) [vacuolar membrane] | several | - | - | -
1-phosphatidyl-1D-myo-inositol (1-18:1, 2-18:1) transport, cytoplasm-ER membrane | 1-phosphatidyl-1D-myo-inositol (1-18:1, 2-18:1) [cytoplasm] ⇌ 1-phosphatidyl-1D-myo-inositol (1-18:1, 2-18:1) [endoplasmic reticulum membrane] | several | - | - | -
1-phosphatidyl-1D-myo-inositol (1-18:1, 2-18:1) transport, ER membrane-Golgi membrane | 1-phosphatidyl-1D-myo-inositol (1-18:1, 2-18:1) [endoplasmic reticulum membrane] ⇌ 1-phosphatidyl-1D-myo-inositol (1-18:1, 2-18:1) [Golgi membrane] | several | - | - | -
IPC synthase (PI (1-18:1, 2-18:1) ceramide-1 (C24)) | ceramide-1 (C24) [Golgi] + 1-phosphatidyl-1D-myo-inositol (1-18:1, 2-18:1) [Golgi membrane] → inositol-P-ceramide A (C24) [Golgi] + diglyceride (1-18:1, 2-18:1) [Golgi membrane] | several | - | KEI1 and AUR1 | -
IPC synthase (PI (1-18:1, 2-18:1) ceramide-4 (C24)) | ceramide-4 (C24) [Golgi] + 1-phosphatidyl-1D-myo-inositol (1-18:1, 2-18:1) [Golgi membrane] → inositol-P-ceramide D (C24) [Golgi] + diglyceride (1-18:1, 2-18:1) [Golgi membrane] | several | - | KEI1 and AUR1 | -
inositolphosphotransferase (PI (1-18:1, 2-18:1) MIPC-A (C24)) | mannosylinositol phosphorylceramide A (C24) [Golgi] + 1-phosphatidyl-1D-myo-inositol (1-18:1, 2-18:1) [Golgi membrane] → inositol phosphomannosylinositol phosphoceramide A (C24) [Golgi] + diglyceride (1-18:1, 2-18:1) [Golgi membrane] | several | - | IPT1 | -
IPC synthase (PI (1-18:1, 2-18:1) ceramide-2 (C26)) | ceramide-2 (C26) [Golgi] + 1-phosphatidyl-1D-myo-inositol (1-18:1, 2-18:1) [Golgi membrane] → inositol-P-ceramide B (C26) [Golgi] + diglyceride (1-18:1, 2-18:1) [Golgi membrane] | several | - | KEI1 and AUR1 | -
IPC synthase (PI (1-18:1, 2-18:1) ceramide-2 (C24)) | ceramide-2 (C24) [Golgi] + 1-phosphatidyl-1D-myo-inositol (1-18:1, 2-18:1) [Golgi membrane] → inositol-P-ceramide B (C24) [Golgi] + diglyceride (1-18:1, 2-18:1) [Golgi membrane] | several | - | KEI1 and AUR1 | -
IPC synthase (PI (1-18:1, 2-18:1) ceramide-1 (C26)) | ceramide-1 (C26) [Golgi] + 1-phosphatidyl-1D-myo-inositol (1-18:1, 2-18:1) [Golgi membrane] → inositol-P-ceramide A (C26) [Golgi] + diglyceride (1-18:1, 2-18:1) [Golgi membrane] | several | - | KEI1 and AUR1 | -
inositolphosphotransferase (PI (1-18:1, 2-18:1) MIPC-D (C26)) | mannosylinositol phosphorylceramide D (C26) [Golgi] + 1-phosphatidyl-1D-myo-inositol (1-18:1, 2-18:1) [Golgi membrane] → inositol phosphomannosylinositol phosphoceramide D (C26) [Golgi] + diglyceride (1-18:1, 2-18:1) [Golgi membrane] | several | - | IPT1 | -
inositolphosphotransferase (PI (1-18:1, 2-18:1) MIPC-B (C24)) | mannosylinositol phosphorylceramide B (C24) [Golgi] + 1-phosphatidyl-1D-myo-inositol (1-18:1, 2-18:1) [Golgi membrane] → inositol phosphomannosylinositol phosphoceramide B (C24) [Golgi] + diglyceride (1-18:1, 2-18:1) [Golgi membrane] | several | - | IPT1 | -
inositolphosphotransferase (PI (1-18:1, 2-18:1) MIPC-C (C26)) | mannosylinositol phosphorylceramide C (C26) [Golgi] + 1-phosphatidyl-1D-myo-inositol (1-18:1, 2-18:1) [Golgi membrane] → inositol phosphomannosylinositol phosphoceramide C (C26) [Golgi] + diglyceride (1-18:1, 2-18:1) [Golgi membrane] | several | - | IPT1 | -
inositolphosphotransferase (PI (1-18:1, 2-18:1) MIPC-D (C24)) | mannosylinositol phosphorylceramide D (C24) [Golgi] + 1-phosphatidyl-1D-myo-inositol (1-18:1, 2-18:1) [Golgi membrane] → inositol phosphomannosylinositol phosphoceramide D (C24) [Golgi] + diglyceride (1-18:1, 2-18:1) [Golgi membrane] | several | - | IPT1 | -
inositolphosphotransferase (PI (1-18:1, 2-18:1) MIPC-B (C26)) | mannosylinositol phosphorylceramide B (C26) [Golgi] + 1-phosphatidyl-1D-myo-inositol (1-18:1, 2-18:1) [Golgi membrane] → inositol phosphomannosylinositol phosphoceramide B (C26) [Golgi] + diglyceride (1-18:1, 2-18:1) [Golgi membrane] | several | - | IPT1 | -
inositolphosphotransferase (PI (1-18:1, 2-18:1) MIPC-C (C24)) | mannosylinositol phosphorylceramide C (C24) [Golgi] + 1-phosphatidyl-1D-myo-inositol (1-18:1, 2-18:1) [Golgi membrane] → inositol phosphomannosylinositol phosphoceramide C (C24) [Golgi] + diglyceride (1-18:1, 2-18:1) [Golgi membrane] | several | - | IPT1 | -
inositolphosphotransferase (PI (1-18:1, 2-18:1) MIPC-B' (C26)) | mannosylinositol phosphorylceramide B' (C26) [Golgi] + 1-phosphatidyl-1D-myo-inositol (1-18:1, 2-18:1) [Golgi membrane] → inositol phosphomannosylinositol phosphoceramide B' (C26) [Golgi] + diglyceride (1-18:1, 2-18:1) [Golgi membrane] | several | - | IPT1 | -
inositolphosphotransferase (PI (1-18:1, 2-18:1) MIPC-B' (C24)) | mannosylinositol phosphorylceramide B' (C24) [Golgi] + 1-phosphatidyl-1D-myo-inositol (1-18:1, 2-18:1) [Golgi membrane] → inositol phosphomannosylinositol phosphoceramide B' (C24) [Golgi] + diglyceride (1-18:1, 2-18:1) [Golgi membrane] | several | - | IPT1 | -
inositolphosphotransferase (PI (1-18:1, 2-18:1) MIPC-A (C26)) | mannosylinositol phosphorylceramide A (C26) [Golgi] + 1-phosphatidyl-1D-myo-inositol (1-18:1, 2-18:1) [Golgi membrane] → inositol phosphomannosylinositol phosphoceramide A (C26) [Golgi] + diglyceride (1-18:1, 2-18:1) [Golgi membrane] | several | - | IPT1 | -
IPC synthase (PI (1-18:1, 2-18:1) ceramide-4 (C26)) | ceramide-4 (C26) [Golgi] + 1-phosphatidyl-1D-myo-inositol (1-18:1, 2-18:1) [Golgi membrane] → inositol-P-ceramide D (C26) [Golgi] + diglyceride (1-18:1, 2-18:1) [Golgi membrane] | several | - | KEI1 and AUR1 | -
1-phosphatidyl-1D-myo-inositol (1-18:1, 2-18:1) transport, ER membrane-cell envelope | 1-phosphatidyl-1D-myo-inositol (1-18:1, 2-18:1) [endoplasmic reticulum membrane] ⇌ 1-phosphatidyl-1D-myo-inositol (1-18:1, 2-18:1) [cell envelope] | several | - | - | -
1-phosphatidyl-1D-myo-inositol (1-18:1, 2-18:1) transport, ER membrane-nucleus | 1-phosphatidyl-1D-myo-inositol (1-18:1, 2-18:1) [endoplasmic reticulum membrane] ⇌ 1-phosphatidyl-1D-myo-inositol (1-18:1, 2-18:1) [nucleus] | several | - | - | -
1-phosphatidyl-1D-myo-inositol (1-18:1, 2-18:1) transport, ER membrane-vacuolar membrane | 1-phosphatidyl-1D-myo-inositol (1-18:1, 2-18:1) [endoplasmic reticulum membrane] ⇌ 1-phosphatidyl-1D-myo-inositol (1-18:1, 2-18:1) [vacuolar membrane] | several | - | - | -
AMP transport | AMP [nucleus] ⇌ AMP [cytoplasm] | several | - | - | -
acetyl-CoA transport | acetyl-CoA [cytoplasm] ⇌ acetyl-CoA [nucleus] | several | - | - | -
TAG (1-16:0, 2-18:1, 3-16:1) transport, ER membrane-lipid particle | triglyceride (1-16:0, 2-18:1, 3-16:1) [endoplasmic reticulum membrane] ⇌ triglyceride (1-16:0, 2-18:1, 3-16:1) [lipid particle] | several | - | - | -
TAG (1-16:0, 2-18:1, 3-18:0) transport, ER membrane-lipid particle | triglyceride (1-16:0, 2-18:1, 3-18:0) [endoplasmic reticulum membrane] ⇌ triglyceride (1-16:0, 2-18:1, 3-18:0) [lipid particle] | several | - | - | -
TAG (1-18:1, 2-16:1, 3-18:1) transport, ER membrane-lipid particle | triglyceride (1-18:1, 2-16:1, 3-18:1) [endoplasmic reticulum membrane] ⇌ triglyceride (1-18:1, 2-16:1, 3-18:1) [lipid particle] | several | - | - | -
TAG (1-16:0, 2-18:1, 3-16:0) transport, ER membrane-lipid particle | triglyceride (1-16:0, 2-18:1, 3-16:0) [endoplasmic reticulum membrane] ⇌ triglyceride (1-16:0, 2-18:1, 3-16:0) [lipid particle] | several | - | - | -
TAG (1-16:1, 2-18:1, 3-16:1) transport, ER membrane-lipid particle | triglyceride (1-16:1, 2-18:1, 3-16:1) [endoplasmic reticulum membrane] ⇌ triglyceride (1-16:1, 2-18:1, 3-16:1) [lipid particle] | several | - | - | -
phosphatidyl-L-serine (1-18:1, 2-18:1) transport, ER membrane-Golgi membrane | phosphatidyl-L-serine (1-18:1, 2-18:1) [endoplasmic reticulum membrane] ⇌ phosphatidyl-L-serine (1-18:1, 2-18:1) [Golgi membrane] | several | - | - | -
TAG (1-16:1, 2-18:1, 3-18:0) transport, ER membrane-lipid particle | triglyceride (1-16:1, 2-18:1, 3-18:0) [endoplasmic reticulum membrane] ⇌ triglyceride (1-16:1, 2-18:1, 3-18:0) [lipid particle] | several | - | - | -
3-methylbutanal transport | 3-methylbutanal [cytoplasm] ⇌ 3-methylbutanal [extracellular] | several | - | - | -
phosphatidylcholine (1-18:1, 2-18:1) transport, ER membrane-cell envelope | phosphatidylcholine (1-18:1, 2-18:1) [endoplasmic reticulum membrane] ⇌ phosphatidylcholine (1-18:1, 2-18:1) [cell envelope] | several | - | - | -
phosphatidylcholine (1-16:0, 2-18:1) transport, ER membrane-cell envelope | phosphatidylcholine (1-16:0, 2-18:1) [endoplasmic reticulum membrane] ⇌ phosphatidylcholine (1-16:0, 2-18:1) [cell envelope] | several | - | - | -
phosphatidylcholine (1-18:1, 2-16:1) transport, ER membrane-cell envelope | phosphatidylcholine (1-18:1, 2-16:1) [endoplasmic reticulum membrane] ⇌ phosphatidylcholine (1-18:1, 2-16:1) [cell envelope] | several | - | - | -
phosphatidylcholine (1-16:1, 2-18:1) transport, ER membrane-cell envelope | phosphatidylcholine (1-16:1, 2-18:1) [endoplasmic reticulum membrane] ⇌ phosphatidylcholine (1-16:1, 2-18:1) [cell envelope] | several | - | - | -
dolichyl-phosphate D-mannosyltransferase | dolichyl phosphate [cytoplasm] + GDP-alpha-D-mannose [cytoplasm] → GDP [cytoplasm] + dolichyl D-mannosyl phosphate [endoplasmic reticulum] | several | - | DPM1 | -
ergosterol ester transport, ER membrane-cytoplasm | ergosterol ester [endoplasmic reticulum membrane] ⇌ ergosterol ester [cytoplasm] | several | - | - | -
1-phosphatidyl-1D-myo-inositol 4-phosphate (1-16:1, 2-18:1) transport, cell envelope-cytoplasm | 1-phosphatidyl-1D-myo-inositol 4-phosphate (1-16:1, 2-18:1) [cell envelope] ⇌ 1-phosphatidyl-1D-myo-inositol 4-phosphate (1-16:1, 2-18:1) [cytoplasm] | several | - | - | -
1-phosphatidyl-1D-myo-inositol 4-phosphate (1-16:0, 2-18:1) transport, cell envelope-cytoplasm | 1-phosphatidyl-1D-myo-inositol 4-phosphate (1-16:0, 2-18:1) [cell envelope] ⇌ 1-phosphatidyl-1D-myo-inositol 4-phosphate (1-16:0, 2-18:1) [cytoplasm] | several | - | - | -
1-phosphatidyl-1D-myo-inositol 4-phosphate (1-16:1, 2-16:1) transport, cell envelope-cytoplasm | 1-phosphatidyl-1D-myo-inositol 4-phosphate (1-16:1, 2-16:1) [cell envelope] ⇌ 1-phosphatidyl-1D-myo-inositol 4-phosphate (1-16:1, 2-16:1) [cytoplasm] | several | - | - | -
1-phosphatidyl-1D-myo-inositol 4-phosphate (1-16:0, 2-16:1) transport, cell envelope-cytoplasm | 1-phosphatidyl-1D-myo-inositol 4-phosphate (1-16:0, 2-16:1) [cell envelope] ⇌ 1-phosphatidyl-1D-myo-inositol 4-phosphate (1-16:0, 2-16:1) [cytoplasm] | several | - | - | -
1-phosphatidyl-1D-myo-inositol 4-phosphate (1-18:1, 2-16:1) transport, cell envelope-cytoplasm | 1-phosphatidyl-1D-myo-inositol 4-phosphate (1-18:1, 2-16:1) [cell envelope] ⇌ 1-phosphatidyl-1D-myo-inositol 4-phosphate (1-18:1, 2-16:1) [cytoplasm] | several | - | - | -
1-phosphatidyl-1D-myo-inositol 4-phosphate (1-18:0, 2-16:1) transport, cell envelope-cytoplasm | 1-phosphatidyl-1D-myo-inositol 4-phosphate (1-18:0, 2-16:1) [cell envelope] ⇌ 1-phosphatidyl-1D-myo-inositol 4-phosphate (1-18:0, 2-16:1) [cytoplasm] | several | - | - | -
3-methyl-oxopentanoate trasport | (S)-3-methyl-2-oxopentanoate [extracellular] ⇌ (S)-3-methyl-2-oxopentanoate [cytoplasm] | several | - | - | -
3-methyl-2-oxopentanoate transport | (S)-3-methyl-2-oxopentanoate [cytoplasm] ⇌ (S)-3-methyl-2-oxopentanoate [mitochondrion] | several | - | - | -
palmitoyl-CoA transport | palmitoyl-CoA [cytoplasm] ⇌ palmitoyl-CoA [endoplasmic reticulum] | several | - | - | -
TAG (1-18:1, 2-18:1, 3-18:0) transport, ER membrane-lipid particle | triglyceride (1-18:1, 2-18:1, 3-18:0) [endoplasmic reticulum membrane] ⇌ triglyceride (1-18:1, 2-18:1, 3-18:0) [lipid particle] | several | - | - | -
TAG (1-18:1, 2-18:1, 3-16:1) transport, ER membrane-lipid particle | triglyceride (1-18:1, 2-18:1, 3-16:1) [endoplasmic reticulum membrane] ⇌ triglyceride (1-18:1, 2-18:1, 3-16:1) [lipid particle] | several | - | - | -
TAG (1-18:1, 2-18:1, 3-18:1) transport, ER membrane-lipid particle | triglyceride (1-18:1, 2-18:1, 3-18:1) [endoplasmic reticulum membrane] ⇌ triglyceride (1-18:1, 2-18:1, 3-18:1) [lipid particle] | several | - | - | -
TAG (1-18:1, 2-18:1, 3-16:0) transport, ER membrane-lipid particle | triglyceride (1-18:1, 2-18:1, 3-16:0) [endoplasmic reticulum membrane] ⇌ triglyceride (1-18:1, 2-18:1, 3-16:0) [lipid particle] | several | - | - | -
TAG (1-18:0, 2-18:1, 3-18:1) transport, ER membrane-lipid particle | triglyceride (1-18:0, 2-18:1, 3-18:1) [endoplasmic reticulum membrane] ⇌ triglyceride (1-18:0, 2-18:1, 3-18:1) [lipid particle] | several | - | - | -
taurcholate via ABC system | ATP [cytoplasm] + H2O [cytoplasm] + taurocholic acid [cytoplasm] → ADP [cytoplasm] + H+ [cytoplasm] + phosphate [cytoplasm] + taurocholic acid [vacuole] | several | - | YBT1 | -
stearoyl-CoA transport, cytoplasm-lipid particle | stearoyl-CoA [cytoplasm] ⇌ stearoyl-CoA [lipid particle] | several | - | - | -
palmitoleoyl-CoA transport, cytoplasm-lipid particle | palmitoleoyl-CoA [cytoplasm] ⇌ palmitoleoyl-CoA [lipid particle] | several | - | - | -
lauroyl-CoA transport, cytoplasm-lipid particle | lauroyl-CoA [cytoplasm] ⇌ lauroyl-CoA [lipid particle] | several | - | - | -
palmitoyl-CoA transport, cytoplasm-lipid particle | palmitoyl-CoA [cytoplasm] ⇌ palmitoyl-CoA [lipid particle] | several | - | - | -
myristoyl-CoA transport, cytoplasm-lipid particle | myristoyl-CoA [cytoplasm] ⇌ myristoyl-CoA [lipid particle] | several | - | - | -
ADP transport | ADP [cytoplasm] ⇌ ADP [endoplasmic reticulum] | several | - | - | -
ADP transport | ADP [cytoplasm] ⇌ ADP [nucleus] | several | - | - | -
GDP-mannose antiport | GDP-alpha-D-mannose [cytoplasm] + GMP [Golgi] → GDP-alpha-D-mannose [Golgi] + GMP [cytoplasm] | several | - | VRG4 | -
panthetheine 4'-phosphate transport | pantetheine 4'-phosphate [cytoplasm] ⇌ pantetheine 4'-phosphate [mitochondrion] | several | - | - | -
icosanoyl-CoA transport, cell envelope-cytoplasm | icosanoyl-CoA [cell envelope] ⇌ icosanoyl-CoA [cytoplasm] | several | - | - | -
icosanoyl-CoA transport, cytoplasm-ER membrane | icosanoyl-CoA [cytoplasm] ⇌ icosanoyl-CoA [endoplasmic reticulum membrane] | several | - | - | -
fatty acyl-CoA transport via ABC system (C20:0) | ATP [cytoplasm] + H2O [cytoplasm] + icosanoyl-CoA [cytoplasm] → ADP [cytoplasm] + H+ [cytoplasm] + phosphate [cytoplasm] + icosanoyl-CoA [peroxisome] | several | - | PXA2 and PXA1 | -
phosphatidyl-L-serine (1-16:0, 2-16:1) transport, ER membrane-mitochondrial membrane | phosphatidyl-L-serine (1-16:0, 2-16:1) [endoplasmic reticulum membrane] ⇌ phosphatidyl-L-serine (1-16:0, 2-16:1) [mitochondrial membrane] | several | - | - | -
phosphatidyl-L-serine (1-16:1, 2-16:1) transport, ER membrane-mitochondrial membrane | phosphatidyl-L-serine (1-16:1, 2-16:1) [endoplasmic reticulum membrane] ⇌ phosphatidyl-L-serine (1-16:1, 2-16:1) [mitochondrial membrane] | several | - | - | -
phosphatidyl-L-serine (1-18:0, 2-16:1) transport, ER membrane-mitochondrial membrane | phosphatidyl-L-serine (1-18:0, 2-16:1) [endoplasmic reticulum membrane] ⇌ phosphatidyl-L-serine (1-18:0, 2-16:1) [mitochondrial membrane] | several | - | - | -
O2 transport | oxygen [cytoplasm] ⇌ oxygen [peroxisome] | several | - | - | -
trehalose transporter | H+ [cytoplasm] + trehalose [cytoplasm] ⇌ H+ [extracellular] + trehalose [extracellular] | several | - | MAL11 | -
thymidine transport | thymidine [extracellular] → thymidine [cytoplasm] | several | - | - | -
acetylcarnitine transport | O-acetylcarnitine [peroxisome] → O-acetylcarnitine [cytoplasm] | several | - | - | -
oxaloacetate transport | oxaloacetate [cytoplasm] ⇌ oxaloacetate [extracellular] | several | - | - | -
L-aspartate transport | L-aspartate [vacuole] + H+ [vacuole] → L-aspartate [cytoplasm] + H+ [cytoplasm] | several | - | AVT6 | -
L-asparagine transport | L-asparagine [extracellular] + H+ [extracellular] ⇌ L-asparagine [cytoplasm] + H+ [cytoplasm] | several | - | AGP1 or GNP1 or GAP1 or DIP5 | -
asparagine transport | L-asparagine [cytoplasm] → L-asparagine [mitochondrion] | several | - | - | -
L-asparagine transport | L-asparagine [cytoplasm] + H+ [vacuole] → L-asparagine [vacuole] + H+ [cytoplasm] | several | - | AVT1 | -
L-aspartate transport | L-asparagine [vacuole] + H+ [vacuole] → L-asparagine [cytoplasm] + H+ [cytoplasm] | several | - | AVT3 or AVT4 | -
L-arganine transport | L-arginine [extracellular] + H+ [extracellular] ⇌ L-arginine [cytoplasm] + H+ [cytoplasm] | several | - | CAN1 or GAP1 or ALP1 | -
arginine transport | L-arginine [cytoplasm] + H+ [cytoplasm] → L-arginine [mitochondrion] + H+ [mitochondrion] | several | - | - | -
L-arganine transport | L-arginine [cytoplasm] + H+ [vacuole] → L-arginine [vacuole] + H+ [cytoplasm] | several | - | VBA2 | -
isopentenyl diphosphate transport | isopentenyl diphosphate [cytoplasm] ⇌ isopentenyl diphosphate [mitochondrion] | several | - | - | -
isoamyl acetate transport | isoamyl acetate [cytoplasm] → isoamyl acetate [extracellular] | several | - | - | -
isobutyl acetate transport | isobutyl acetate [cytoplasm] → isobutyl acetate [extracellular] | several | - | - | -
dolichol phosphate transport | dolichyl phosphate [cytoplasm] ⇌ dolichyl phosphate [endoplasmic reticulum] | several | - | - | -
dihydropteroate transport | 7,8-dihydropteroate [cytoplasm] ⇌ 7,8-dihydropteroate [mitochondrion] | several | - | - | -
dihydroxyacetone phosphate transport | dihydroxyacetone phosphate [mitochondrion] ⇌ dihydroxyacetone phosphate [cytoplasm] | several | - | - | -
dihydroxyacetone phosphate transport, cytoplasm-lipid particle | dihydroxyacetone phosphate [cytoplasm] ⇌ dihydroxyacetone phosphate [lipid particle] | several | - | - | -
dihydroxyacetone phosphate transport, cytoplasm-ER membrane | dihydroxyacetone phosphate [cytoplasm] ⇌ dihydroxyacetone phosphate [endoplasmic reticulum membrane] | several | - | - | -
diphosphate transport | diphosphate [cytoplasm] ⇌ diphosphate [peroxisome] | several | - | - | -
dihydrofolate transport | dihydrofolic acid [cytoplasm] ⇌ dihydrofolic acid [mitochondrion] | several | - | - | -
folic acid transport | folate [extracellular] ⇌ folate [cytoplasm] | several | - | - | -
glucose transport | D-glucose [extracellular] → D-glucose [cytoplasm] | several | - | HXT15 or MPH2 or HXT7 or HXT6 or HXT3 or STL1 or HXT13 or HXT10 or HXT4 or HXT1 or HXT5 or HXT8 or HXT9 or HXT16 or MPH3 or GAL2 or HXT2 or HXT17 or HXT11 | -
glucose transport, vacuolar | D-glucose [cytoplasm] ⇌ D-glucose [vacuole] | several | - | - | -
glutathione transport | glutathione [extracellular] → glutathione [cytoplasm] | several | - | OPT1 | -
reduced glutathione via ABC system | ATP [cytoplasm] + glutathione [cytoplasm] + H2O [cytoplasm] → ADP [cytoplasm] + glutathione [vacuole] + H+ [cytoplasm] + phosphate [cytoplasm] | several | - | YCF1 | -
glutathione transport | glutathione [cytoplasm] ⇌ glutathione [vacuole] | several | - | YCF1 or BPT1 | -
fecosterol transport | fecosterol [extracellular] ⇌ fecosterol [cytoplasm] | several | - | PDR11 or AUS1 | -
fecosterol transport, cytoplasm-ER membrane | fecosterol [cytoplasm] ⇌ fecosterol [endoplasmic reticulum membrane] | several | - | - | -
fecosterol transport, ER membrane-lipid particle | fecosterol [endoplasmic reticulum membrane] ⇌ fecosterol [lipid particle] | several | - | - | -
fecosterol transport | fecosterol [cell envelope] ⇌ fecosterol [cytoplasm] | several | - | PDR11 or AUS1 | -
1,3-beta-glucan synthase | UDP-D-glucose [cytoplasm] → (1->3)-beta-D-glucan [cell envelope] + H+ [cytoplasm] + UDP [cytoplasm] | several | - | GSC2 or FKS1 | -
(1->3)-beta-D-glucan transport | (1->3)-beta-D-glucan [cell envelope] ⇌ (1->3)-beta-D-glucan [cytoplasm] | several | - | - | -
2-dehydropantoate transport | 2-dehydropantoate [cytoplasm] ⇌ 2-dehydropantoate [mitochondrion] | several | - | - | -
1D-myo-inositol 1,3,4,5,6-pentakisphosphate diffusion | myo-inositol 1,3,4,5,6-pentakisphosphate [cytoplasm] ⇌ myo-inositol 1,3,4,5,6-pentakisphosphate [nucleus] | several | - | - | -
1D-myo-inositol 1-phosphate transport | 1D-myo-inositol 1-phosphate [endoplasmic reticulum] ⇌ 1D-myo-inositol 1-phosphate [cytoplasm] | several | - | - | -
TAG (1-18:1, 2-16:1, 3-16:1) transport, ER membrane-lipid particle | triglyceride (1-18:1, 2-16:1, 3-16:1) [endoplasmic reticulum membrane] ⇌ triglyceride (1-18:1, 2-16:1, 3-16:1) [lipid particle] | several | - | - | -
lanosteryl oleate transport, ER membrane-lipid particle | lanosteryl oleate [endoplasmic reticulum membrane] ⇌ lanosteryl oleate [lipid particle] | several | - | - | -
TAG (1-18:1, 2-16:1, 3-18:0) transport, ER membrane-lipid particle | triglyceride (1-18:1, 2-16:1, 3-18:0) [endoplasmic reticulum membrane] ⇌ triglyceride (1-18:1, 2-16:1, 3-18:0) [lipid particle] | several | - | - | -
4-aminobutanal transport | 4-aminobutanal [cytoplasm] ⇌ 4-aminobutanal [mitochondrion] | several | - | - | -
deoxyhypusine synthase, cytosolic/mitochondrial | H2O [cytoplasm] + ubiquinone-6 [mitochondrion] + spermidine [cytoplasm] → trimethylenediamine [cytoplasm] + 4-aminobutanal [cytoplasm] + ubiquinol-6 [mitochondrion] | several | - | DYS1 | -
spermidine transport | H+ [vacuole] + spermidine [cytoplasm] ⇌ H+ [cytoplasm] + spermidine [vacuole] | several | - | TPO1 or TPO4 | -
spermidine transport | H+ [cytoplasm] + spermidine [extracellular] ⇌ H+ [extracellular] + spermidine [cytoplasm] | several | - | AGP2 or DUR3 or GAP1 or TPO1 or TPO4 or SAM3 | -
spermidine excretion | spermidine [cytoplasm] → spermidine [extracellular] | several | - | TPO5 | -
putrescine transport | H+ [vacuole] + putrescine [cytoplasm] ⇌ H+ [cytoplasm] + putrescine [vacuole] | several | - | TPO1 or TPO4 | -
putrescine excretion | putrescine [cytoplasm] → putrescine [extracellular] | several | - | TPO5 | -
putrescine transport | H+ [cytoplasm] + putrescine [extracellular] ⇌ H+ [extracellular] + putrescine [cytoplasm] | several | - | TPO1 or TPO4 | -

Subsystem: Transport